KBase model GCF_000023325.1: Reactions with no subsystem (part 2 of 2)
Organism: Kosmotoga olearia TBF 19.5.1
182 reactions and 146 genes.

88. 6-methyl-3-hydroxy-octanoyl-ACP hydro-lyase, EC 4.2.1.0
   6-methyl-3-hydroxy-octanoyl-ACP → H2O + 6-methyl-trans-oct-2-enoyl-ACP  (cytosol)

89. 6-methyl-trans-oct-2-enoyl-ACP:NAD+ oxidoreductase (A-specific), EC 1.3.1.0
   NADH + H+ + 6-methyl-trans-oct-2-enoyl-ACP → NAD + 6-methyl-octanoyl-ACP  (cytosol)

90. 6-methyl-octanoyl-ACP:malonyl-[acyl-carrier-protein] C-acyltransferase (decarboxylating), EC 2.3.1.0
   Malonyl-acyl-carrierprotein- + 6-methyl-octanoyl-ACP → CO2 + ACP + 8-methyl-3-oxo-decanoyl-ACP  (cytosol)
   Genes: KOLE_RS04910

91. 8-methyl-3-oxo-decanoyl-ACP:NADP+ oxidoreductase, EC 1.1.1.0
   NADPH + H+ + 8-methyl-3-oxo-decanoyl-ACP ⇌ NADP + 8-methyl-3-hydroxy-decanoyl-ACP  (cytosol)
   Genes: KOLE_RS00280 and KOLE_RS00845

92. 8-methyl-3-hydroxy-decanoyl-ACP hydro-lyase, EC 4.2.1.0
   8-methyl-3-hydroxy-decanoyl-ACP → H2O + 8-methyl-trans-dec-2-enoyl-ACP  (cytosol)

93. 8-methyl-trans-dec-2-enoyl-ACP:NAD+ oxidoreductase (A-specific), EC 1.3.1.0
   NADH + H+ + 8-methyl-trans-dec-2-enoyl-ACP → NAD + 8-methyl-decanoyl-ACP  (cytosol)

94. 8-methyl-decanoyl-ACP:malonyl-[acyl-carrier-protein] C-acyltransferase (decarboxylating), EC 2.3.1.0
   Malonyl-acyl-carrierprotein- + 8-methyl-decanoyl-ACP → CO2 + ACP + 10-methyl-3-oxo-dodecanoyl-ACP  (cytosol)
   Genes: KOLE_RS04910

95. 10-methyl-3-oxo-dodecanoyl-ACP:NADP+ oxidoreductase, EC 1.1.1.0
   NADPH + H+ + 10-methyl-3-oxo-dodecanoyl-ACP ⇌ NADP + 10-methyl-3-hydroxy-dodecanoyl-ACP  (cytosol)
   Genes: KOLE_RS00280 and KOLE_RS00845

96. 10-methyl-3-hydroxy-dodecanoyl-ACP hydro-lyase, EC 4.2.1.0
   10-methyl-3-hydroxy-dodecanoyl-ACP → H2O + 10-methyl-trans-dodec-2-enoyl-ACP  (cytosol)

97. 10-methyl-trans-dodec-2-enoyl-ACP:NAD+ oxidoreductase (A-specific), EC 1.3.1.0
   NADH + H+ + 10-methyl-trans-dodec-2-enoyl-ACP → NAD + 10-methyl-dodecanoyl-ACP  (cytosol)

98. 10-methyl-dodecanoyl-ACP:malonyl-[acyl-carrier-protein] C-acyltransferase (decarboxylating), EC 2.3.1.0
   Malonyl-acyl-carrierprotein- + 10-methyl-dodecanoyl-ACP → CO2 + ACP + 12-methyl-3-oxo-tetra-decanoyl-ACP  (cytosol)
   Genes: KOLE_RS04910

99. 12-methyl-3-oxo-tetra-decanoyl-ACP:NADP+ oxidoreductase, EC 1.1.1.0
   NADPH + H+ + 12-methyl-3-oxo-tetra-decanoyl-ACP ⇌ NADP + 12-methyl-3-hydroxy-tetra-decanoyl-ACP  (cytosol)
   Genes: KOLE_RS00280 and KOLE_RS00845

100. 12-methyl-3-hydroxy-tetra-decanoyl-ACP hydro-lyase, EC 4.2.1.0
   12-methyl-3-hydroxy-tetra-decanoyl-ACP → H2O + 12-methyl-trans-tetra-dec-2-enoyl-ACP  (cytosol)

101. 12-methyl-trans-tetra-dec-2-enoyl-ACP:NAD+ oxidoreductase (A-specific), EC 1.3.1.0
   NADH + H+ + 12-methyl-trans-tetra-dec-2-enoyl-ACP → NAD + 12-methyl-tetra-decanoyl-ACP  (cytosol)

102. 12-methyl-tetra-decanoyl-ACP:malonyl-[acyl-carrier-protein] C-acyltransferase (decarboxylating), EC 2.3.1.0
   Malonyl-acyl-carrierprotein- + 12-methyl-tetra-decanoyl-ACP → CO2 + ACP + 14-methyl-3-oxo-hexa-decanoyl-ACP  (cytosol)
   Genes: KOLE_RS04910

103. 14-methyl-3-oxo-hexa-decanoyl-ACP:NADP+ oxidoreductase, EC 1.1.1.0
   NADPH + H+ + 14-methyl-3-oxo-hexa-decanoyl-ACP ⇌ NADP + 14-methyl-3-hydroxy-hexa-decanoyl-ACP  (cytosol)
   Genes: KOLE_RS00280 and KOLE_RS00845

104. 14-methyl-3-hydroxy-hexa-decanoyl-ACP hydro-lyase, EC 4.2.1.0
   14-methyl-3-hydroxy-hexa-decanoyl-ACP → H2O + 14-methyl-trans-hexa-dec-2-enoyl-ACP  (cytosol)

105. 14-methyl-trans-hexa-dec-2-enoyl-ACP:NAD+ oxidoreductase (A-specific), EC 1.3.1.0
   NADH + H+ + 14-methyl-trans-hexa-dec-2-enoyl-ACP → NAD + 14-methyl-hexa-decanoyl-ACP  (cytosol)

106. DNA replication
   → DNA replication  (cytosol)
   Genes: KOLE_RS07785 and KOLE_RS08380 and KOLE_RS06790 and KOLE_RS00010 and KOLE_RS00095 and KOLE_RS01675 and KOLE_RS04370 and KOLE_RS04365 and KOLE_RS01805 and KOLE_RS01765 and KOLE_RS04520 and KOLE_RS00975 and KOLE_RS01595 and KOLE_RS09360 and KOLE_RS09760 and KOLE_RS01190 and KOLE_RS04495 and KOLE_RS05200 and KOLE_RS09440 and KOLE_RS10190

107. aminopeptidase, EC 3.4.13.18
   H2O + gly-asp-L ⇌ Glycine + L-Aspartate  (cytosol)
   Genes: KOLE_RS09500 or (KOLE_RS10705 and KOLE_RS04930 and KOLE_RS04935) or KOLE_RS03275

108. Gly-Phe aminopeptidase, EC 3.4.11.2
   H2O + Gly-Phe ⇌ Glycine + L-Phenylalanine  (cytosol)
   Genes: KOLE_RS09500 or (KOLE_RS04935 and KOLE_RS04930 and KOLE_RS10705) or KOLE_RS03275

109. aminopeptidase, EC 3.4.13.18
   H2O + L-alanylglycine ⇌ Glycine + L-Alanine  (cytosol)
   Genes: KOLE_RS09500 or (KOLE_RS04935 and KOLE_RS04930 and KOLE_RS10705) or KOLE_RS03275

110. Gly-Try aminopeptidase, EC 3.4.11.2
   H2O + Gly-Tyr ⇌ Glycine + L-Tyrosine  (cytosol)
   Genes: KOLE_RS09500 or (KOLE_RS04935 and KOLE_RS04930 and KOLE_RS10705) or KOLE_RS03275

111. aminopeptidase, EC 3.4.13.18
   H2O + Gly-Gln ⇌ Glycine + L-Glutamine  (cytosol)
   Genes: KOLE_RS09500 or (KOLE_RS04935 and KOLE_RS04930 and KOLE_RS10705) or KOLE_RS03275

112. Gly-Cys aminopeptidase, EC 3.4.11.2
   H2O + Gly-Cys ⇌ Glycine + L-Cysteine  (cytosol)
   Genes: KOLE_RS09500 or (KOLE_RS10705 and KOLE_RS04930 and KOLE_RS04935) or KOLE_RS03275

113. methionyl aminopeptidase
   H2O + gly-glu-L ⇌ L-Glutamate + Glycine  (cytosol)
   Genes: KOLE_RS09500 or (KOLE_RS04935 and KOLE_RS04930 and KOLE_RS10705) or KOLE_RS03275

114. 10-Formyltetrahydrofolate:L-glutamate ligase (ADP-forming), EC 6.3.2.12, 6.3.2.17
   ATP + L-Glutamate + 10-Formyltetrahydrofolate → ADP + Phosphate + H+ + 10-Formyl-THF-L-glutamate  (cytosol)
   Genes: KOLE_RS02595 and KOLE_RS08775

115. methionyl aminopeptidase
   H2O + ala-L-glu-L ⇌ L-Glutamate + L-Alanine  (cytosol)
   Genes: KOLE_RS09500 or (KOLE_RS04935 and KOLE_RS04930 and KOLE_RS10705) or KOLE_RS03275

116. 4-Hydroxy-L-glutamate:2-oxoglutarate aminotransferase, EC 2.6.1.23
   2-Oxoglutarate + 4-Hydroxy-L-glutamate ⇌ L-Glutamate + 4-Hydroxy-2-oxoglutarate  (cytosol)
   Genes: KOLE_RS07515 and KOLE_RS09735

117. methionyl aminopeptidase
   H2O + ala-L-Thr-L ⇌ L-Alanine + L-Threonine  (cytosol)
   Genes: KOLE_RS09500 or (KOLE_RS04935 and KOLE_RS04930 and KOLE_RS10705) or KOLE_RS03275

118. aminopeptidase, EC 3.4.13.18
   H2O + Ala-Gln ⇌ L-Alanine + L-Glutamine  (cytosol)
   Genes: KOLE_RS09500 or (KOLE_RS10705 and KOLE_RS04930 and KOLE_RS04935) or KOLE_RS03275

119. aminopeptidase, EC 3.4.13.18
   H2O + ala-L-asp-L ⇌ L-Alanine + L-Aspartate  (cytosol)
   Genes: KOLE_RS09500 or (KOLE_RS04935 and KOLE_RS04930 and KOLE_RS10705) or KOLE_RS03275

120. aminopeptidase, EC 3.4.13.18
   H2O + Ala-His ⇌ L-Alanine + L-Histidine  (cytosol)
   Genes: KOLE_RS09500 or (KOLE_RS10705 and KOLE_RS04930 and KOLE_RS04935) or KOLE_RS03275

121. methionyl aminopeptidase
   H2O + H+ + met-L-ala-L ⇌ L-Alanine + L-Methionine  (cytosol)
   Genes: KOLE_RS09500 or (KOLE_RS04935 and KOLE_RS04930 and KOLE_RS10705) or KOLE_RS03275

122. aminopeptidase, EC 3.4.13.18
   H2O + Gly-Met ⇌ Glycine + L-Methionine  (cytosol)
   Genes: KOLE_RS09500 or (KOLE_RS04935 and KOLE_RS04930 and KOLE_RS10705) or KOLE_RS03275

123. Gly-Leu aminopeptidase, EC 3.4.11.2
   H2O + Gly-Leu ⇌ Glycine + L-Leucine  (cytosol)
   Genes: KOLE_RS09500 or (KOLE_RS10705 and KOLE_RS04930 and KOLE_RS04935) or KOLE_RS03275

124. methionyl aminopeptidase
   H2O + gly-asn-L ⇌ Glycine + L-Asparagine  (cytosol)
   Genes: KOLE_RS09500 or (KOLE_RS04935 and KOLE_RS04930 and KOLE_RS10705) or KOLE_RS03275

125. para-aminobenzoate synthetase component II
   L-Glutamine + Chorismate → Pyruvate + L-Glutamate + H+ + ABEE  (cytosol)

126. pyruvate ferredoxin oxidoreductase, EC 1.2.7.1
   CO2 + Acetyl-CoA + H+ + Reducedferredoxin ⇌ CoA + Pyruvate + Oxidizedferredoxin  (cytosol)
   Genes: KOLE_RS01940 or KOLE_RS01955 or KOLE_RS01950 or KOLE_RS01945

127. 4-methyl-pentanoyl-ACP:malonyl-[acyl-carrier-protein] C-acyltransferase (decarboxylating), EC 2.3.1.0
   Malonyl-acyl-carrierprotein- + 4-methyl-pentanoyl-ACP → CO2 + ACP + 6-methyl-3-oxo-heptanoyl-ACP  (cytosol)
   Genes: KOLE_RS04910

128. 6-methyl-3-oxo-heptanoyl-ACP:NADP+ oxidoreductase, EC 1.1.1.0
   NADPH + H+ + 6-methyl-3-oxo-heptanoyl-ACP ⇌ NADP + 6-methyl-3-hydroxy-heptanoyl-ACP  (cytosol)
   Genes: KOLE_RS00280 and KOLE_RS00845

129. NAD kinase (dTTP), EC 2.7.1.23
   NAD + TTP ⇌ NADP + H+ + dTDP  (cytosol)
   Genes: KOLE_RS01050

130. palmitoyl-lipoteichoic acid synthesis (n=24), linked, N-acetylglucosamine substituted, EC 2.7.8.-
   24 UDP-N-acetylglucosamine + Palmitoyllipoteichoic acid (n=24), linked, unsubstituted ⇌ 24 UDP + Palmitoyllipoteichoic acid (n=24), linked, N-acetyl-D-glucosamine  (cytosol)
   Genes: KOLE_RS08910

131. methionyl aminopeptidase
   H2O + gly-pro-L → Glycine + L-Proline  (cytosol)
   Genes: KOLE_RS09500 or (KOLE_RS04935 and KOLE_RS04930 and KOLE_RS10705) or KOLE_RS03275

132. 6-methyl-heptanoyl-ACP:malonyl-[acyl-carrier-protein] C-acyltransferase (decarboxylating), EC 2.3.1.0
   Malonyl-acyl-carrierprotein- + 6-methyl-heptanoyl-ACP → CO2 + ACP + 8-methyl-3-oxo-nonanoyl-ACP  (cytosol)
   Genes: KOLE_RS04910

133. 8-methyl-3-oxo-nonanoyl-ACP:NADP+ oxidoreductase, EC 1.1.1.0
   NADPH + H+ + 8-methyl-3-oxo-nonanoyl-ACP ⇌ NADP + 8-methyl-3-hydroxy-nonanoyl-ACP  (cytosol)
   Genes: KOLE_RS00280 and KOLE_RS00845

134. anteisopentadecanoyl-lipoteichoic acid synthesis (n=24), linked, N-acetylglucosamine substituted, EC 2.7.8.-
   24 UDP-N-acetylglucosamine + Anteisopentadecanoyllipoteichoic acid (n=24), linked, unsubstituted ⇌ 24 UDP + Anteisopentadecanoyllipoteichoic acid (n=24), linked, N-acetyl-D-glucosamine  (cytosol)
   Genes: KOLE_RS08910

135. Acetyl-CoA:carbon-dioxide ligase (ADP-forming), EC 6.4.1.2
   Acetyl-CoA + Carboxybiotin-carboxyl-carrier protein → Malonyl-CoA + Holo-[carboxylase]  (cytosol)
   Genes: KOLE_RS06845

136. guanylate kinase (GMP:dATP)
   H+ + dATP + GMP ⇌ GDP + dADP  (cytosol)
   Genes: KOLE_RS09340

137. RNA transcription
   → RNA transcription  (cytosol)
   Genes: KOLE_RS09280 and KOLE_RS01770 and KOLE_RS09275 and KOLE_RS04505 and KOLE_RS07365 and KOLE_RS07705 and KOLE_RS01310 and KOLE_RS08020 and KOLE_RS09470

138. aminopeptidase, EC 3.4.13.18
   H2O + Ala-Leu → L-Alanine + L-Leucine  (cytosol)
   Genes: KOLE_RS09500 or (KOLE_RS10705 and KOLE_RS04930 and KOLE_RS04935) or KOLE_RS03275

139. Protein biosynthesis
   → Protein biosynthesis  (cytosol)
   Genes: KOLE_RS07900 and KOLE_RS01755 and KOLE_RS07295 and KOLE_RS09850 and KOLE_RS10555 and KOLE_RS07300 and KOLE_RS09700 and KOLE_RS01245 and KOLE_RS09615 and KOLE_RS09315 and KOLE_RS04310 and KOLE_RS09295 and KOLE_RS08665 and KOLE_RS01750 and KOLE_RS09590 and KOLE_RS10655 and KOLE_RS10845 and KOLE_RS01650 and KOLE_RS07755 and KOLE_RS09565 and KOLE_RS10840 and KOLE_RS08095 and KOLE_RS09560 and KOLE_RS09520 and KOLE_RS09580 and KOLE_RS09540 and KOLE_RS09465 and KOLE_RS01065 and KOLE_RS08295 and KOLE_RS08780 and KOLE_RS07735 and KOLE_RS01655 and KOLE_RS10660 and KOLE_RS09630 and KOLE_RS01315 and KOLE_RS09525 and KOLE_RS09600 and KOLE_RS01585 and KOLE_RS07550 and KOLE_RS09635 and KOLE_RS09575 and KOLE_RS01760 and KOLE_RS09550 and KOLE_RS03790 and KOLE_RS09480 and KOLE_RS09570 and KOLE_RS09285 and KOLE_RS01075 and KOLE_RS08395 and KOLE_RS09535 and KOLE_RS09485 and KOLE_RS09225 and KOLE_RS09515 and KOLE_RS01455 and KOLE_RS07350 and KOLE_RS09555 and KOLE_RS10265 and KOLE_RS09490 and KOLE_RS00895 and KOLE_RS09595 and KOLE_RS09290 and KOLE_RS09585 and KOLE_RS01925 and KOLE_RS09605 and KOLE_RS09610 and KOLE_RS00090 and KOLE_RS01600 and KOLE_RS01590 and KOLE_RS09545 and KOLE_RS00060 and KOLE_RS08660 and KOLE_RS01745 and KOLE_RS09530 and KOLE_RS07210 and KOLE_RS09475 and KOLE_RS04360 and KOLE_RS07375

140. 12-methyl-tridecanoyl-ACP:malonyl-[acyl-carrier-protein] C-acyltransferase (decarboxylating), EC 2.3.1.0
   Malonyl-acyl-carrierprotein- + 12-methyl-tridecanoyl-ACP → CO2 + ACP + 14-methyl-3-oxo-pentadecanoyl-ACP  (cytosol)
   Genes: KOLE_RS04910

141. 14-methyl-3-oxo-pentadecanoyl-ACP:NADP+ oxidoreductase, EC 1.1.1.0
   NADPH + H+ + 14-methyl-3-oxo-pentadecanoyl-ACP ⇌ NADP + 14-methyl-3-hydroxy-pentadecanoyl-ACP  (cytosol)
   Genes: KOLE_RS00280 and KOLE_RS00845

142. ATP:D-fructose 6-phosphotransferase, EC 2.7.1.1, 2.7.1.4
   ATP + D-Fructose ⇌ ADP + H+ + D-fructose-6-phosphate  (cytosol)
   Genes: KOLE_RS03110

143. D-mannose-6-phosphate aldose-ketose-isomerase, EC 5.3.1.8
   D-mannose-6-phosphate ⇌ D-fructose-6-phosphate  (cytosol)
   Genes: KOLE_RS00155

144. D-glucose-6-phosphate aldose-ketose-isomerase, EC 5.3.1.9
   D-glucose-6-phosphate ⇌ D-fructose-6-phosphate  (cytosol)
   Genes: KOLE_RS00920

145. teichuronic acid (n=45), unlinked, GalNAc-GlcA repeated
   45 UDPglucuronate + 45 UDP-N-acetyl-D-galactosamine ⇌ 45 UDP + 45 UMP + teichuronic acid (GlcA + GalNac, 45 repeating unit)  (cytosol)
   Genes: KOLE_RS08230

146. 3-Oxooctodecanoyl-ACP:malonyl-[acyl-carrier-protein] C-acyltransferase (decarboxylating), EC 2.3.1.0
   hexadecanoyl-acp + Malonyl-acyl-carrierprotein- → CO2 + ACP + 3-Oxooctodecanoyl-ACP  (cytosol)
   Genes: KOLE_RS04910

147. 3-Hydroxyoctodecanoyl-ACP:NADP+ oxidoreductase, EC 1.1.1.0
   NADPH + H+ + 3-Oxooctodecanoyl-ACP ⇌ NADP + 3-Hydroxyoctodecanoyl-ACP  (cytosol)
   Genes: KOLE_RS00280 and KOLE_RS00845

148. isopentadecanoyl-lipoteichoic acid synthesis (n=24), linked, N-acetylglucosamine substituted, EC 2.7.8.-
   24 UDP-N-acetylglucosamine + Isopentadecanoyllipoteichoic acid (n=24), linked, unsubstituted ⇌ 24 UDP + Isopentadecanoyllipoteichoic acid (n=24), linked, N-acetyl-D-glucosamine  (cytosol)
   Genes: KOLE_RS08910

149. rxn04132
   H2O + 5-Hydroxyisourate → CO2 + H+ + (R)-Allantoin  (cytosol)

150. ATP:5-dehydro-2-deoxy-D-gluconate 6-phosphotransferase
   ATP + DKH ⇌ ADP + H+ + DKHP  (cytosol)
   Genes: KOLE_RS04995

151. isoheptadecanoyl-lipoteichoic acid synthesis (n=24), linked, N-acetylglucosamine substituted, EC 2.7.8.-
   24 UDP-N-acetylglucosamine + Isoheptadecanoyllipoteichoic acid (n=24), linked, unsubstituted ⇌ 24 UDP + Isoheptadecanoyllipoteichoic acid (n=24), linked, N-acetyl-D-glucosamine  (cytosol)
   Genes: KOLE_RS08910

152. beta-glucosidase (methyl-alpha-D-glucoside), EC 3.2.1.21
   H2O + alpha-Methyl-D-glucoside ⇌ D-Glucose + Methanol  (cytosol)
   Genes: KOLE_RS02095 and KOLE_RS05235

153. beta-glucosidase, EC 3.2.1.21
   H2O + beta-Methylglucoside ⇌ D-Glucose + Methanol  (cytosol)
   Genes: KOLE_RS02095 and KOLE_RS05235

154. Glycerone phosphate phosphohydrolase (alkaline optimum), EC 3.1.3.1, 3.1.3.2
   H2O + Glycerone-phosphate → Phosphate + Glycerone  (cytosol)
   Genes: KOLE_RS00990 and KOLE_RS06805

155. glycerol-3-phosphate: acyl-coa acyltransferase (16:0), EC 2.3.1.15
   H+ + Glycerol-3-phosphate + Palmitoyl-CoA → CoA + 1-hexadecanoyl-sn-glycerol 3-phosphate  (cytosol)
   Genes: KOLE_RS01100 and KOLE_RS07740

156. palmitoyl-1-acylglycerol-3-phosphate O-acyltransferase, EC 2.3.1.51
   Palmitoyl-CoA + 1-hexadecanoyl-sn-glycerol 3-phosphate → CoA + 1,2-dihexadecanoyl-sn-glycerol 3-phosphate  (cytosol)
   Genes: KOLE_RS05600 and KOLE_RS07255

157. stearoyl-lipoteichoic acid synthesis (n=24), linked, N-acetylglucosamine substituted, EC 2.7.8.-
   24 UDP-N-acetylglucosamine + Stearoyllipoteichoic acid (n=24), linked, unsubstituted ⇌ 24 UDP + Stearoyllipoteichoic acid (n=24), linked, N-acetyl-D-glucosamine  (cytosol)
   Genes: KOLE_RS08910

158. Dihydrolipoamide:NAD+ oxidoreductase, EC 1.8.1.4
   NAD + Dihydrolipoamide ⇌ NADH + H+ + Lipoamide  (cytosol)
   Genes: KOLE_RS06960

159. isohexadecanoyl-lipoteichoic acid synthesis (n=24), linked, N-acetylglucosamine substituted, EC 2.7.8.-
   24 UDP-N-acetylglucosamine + Isohexadecanoyllipoteichoic acid (n=24), linked, unsubstituted ⇌ 24 UDP + Isohexadecanoyllipoteichoic acid (n=24), linked, N-acetyl-D-glucosamine  (cytosol)
   Genes: KOLE_RS08910

160. 6-phospho-beta-D-glucosyl-(1->4)-D-glucose 6-phosphoglucohydrolase, EC 3.2.1.86
   H2O + cellobiose 6-phoshate → D-Glucose + D-glucose-6-phosphate  (cytosol)
   Genes: KOLE_RS02095 and KOLE_RS05235

161. 1,4-alpha-glucan-branching enzyme
   Phosphate + Glycogen ⇌ Glucose-1-phosphate + glycogen(n-1)  (cytosol)
   Genes: KOLE_RS01230

162. rxn04133
   H2O + 5-Hydroxyisourate → CO2 + H+ + Allantoin  (cytosol)

163. 8-methyl-nonanoyl-ACP:malonyl-[acyl-carrier-protein] C-acyltransferase (decarboxylating), EC 2.3.1.0
   Malonyl-acyl-carrierprotein- + 8-methyl-nonanoyl-ACP → CO2 + ACP + 10-methyl-3-oxo-undecanoyl-ACP  (cytosol)
   Genes: KOLE_RS04910

164. 10-methyl-3-oxo-undecanoyl-ACP:NADP+ oxidoreductase, EC 1.1.1.0
   NADPH + H+ + 10-methyl-3-oxo-undecanoyl-ACP ⇌ NADP + 10-methyl-3-hydroxy-undecanoyl-ACP  (cytosol)
   Genes: KOLE_RS00280 and KOLE_RS00845

165. myristoyl-lipoteichoic acid synthesis (n=24), linked, N-acetylglucosamine substituted, EC 2.7.8.-
   24 UDP-N-acetylglucosamine + Myristoyllipoteichoic acid (n=24), linked, unsubstituted ⇌ 24 UDP + Myristoyllipoteichoic acid (n=24), linked, N-acetyl-D-glucosamine  (cytosol)
   Genes: KOLE_RS08910

166. Cystathionine L-homocysteine-lyase (deaminating), EC 4.4.1.8
   H2O + Cystathionine → NH3 + Pyruvate + Homocysteine  (cytosol)
   Genes: KOLE_RS00755

167. isotetradecanoyl-lipoteichoic acid synthesis (n=24), linked, N-acetylglucosamine substituted, EC 2.7.8.-
   24 UDP-N-acetylglucosamine + Isotetradecanoyllipoteichoic acid (n=24), linked, unsubstituted ⇌ 24 UDP + Isotetradecanoyllipoteichoic acid (n=24), linked, N-acetyl-D-glucosamine  (cytosol)
   Genes: KOLE_RS08910

168. 10-methyl-undecanoyl-ACP:malonyl-[acyl-carrier-protein] C-acyltransferase (decarboxylating), EC 2.3.1.0
   Malonyl-acyl-carrierprotein- + 10-methyl-undecanoyl-ACP → CO2 + ACP + 12-methyl-3-oxo-tridecanoyl-ACP  (cytosol)
   Genes: KOLE_RS04910

169. 12-methyl-3-oxo-tridecanoyl-ACP:NADP+ oxidoreductase, EC 1.1.1.0
   NADPH + H+ + 12-methyl-3-oxo-tridecanoyl-ACP ⇌ NADP + 12-methyl-3-hydroxy-tridecanoyl-ACP  (cytosol)
   Genes: KOLE_RS00280 and KOLE_RS00845

170. S-Adenosyl-L-methionine hydrolase, EC 3.3.1.2
   H+ + 5-Methylthioadenosine + L-Homoserine → H2O + S-Adenosyl-L-methionine  (cytosol)

171. rxn12008, EC 2.5.1.-
   Isopentenyldiphosphate + all-trans-Heptaprenyl diphosphate → PPi + H+ + Farnesylfarnesylgeraniol  (cytosol)

172. stearoyl-cardiolipin synthase
   2 Phosphatidylglycerol dioctadecanoyl → Glycerol + Stearoylcardiolipin (B. subtilis)  (cytosol)

173. Allantoin amidohydrolase, EC 3.5.2.5
   Allantoate → H2O + Allantoin  (cytosol)

174. 2-octaprenyl-6-methoxyphenol hydroxylase
   O2 + 2-Octaprenyl-6-methoxyphenol → H2O + 2-Octaprenyl-6-methoxy-1,4-benzoquinone  (cytosol)

175. (S)-2-methylbutanoyl-CoA:oxygen 2,3-oxidoreductase, EC 1.3.99.2
   2 H2O + 2 Tiglyl-CoA → O2 + 2 2-Methylbutyryl-CoA  (cytosol)

176. 4-amino-5-hydroxymethyl-2-methylpyrimidine synthetase
   H2O + AIR → 0.5 O2 + Phosphate + H+ + Glycolaldehyde + Toxopyrimidine  (cytosol)

177. acetyl-phosphate ammonia:thioredoxin disulfide oxidoreductase(glycine-forming), EC 1.21.4.2
   H2O + NH3 + Acetylphosphate + trdox → Phosphate + Glycine + H+ + trdrd  (cytosol)

178. 4-hydroxy-benzyl-alcohol dehydrogenase
   NAD + 4-Hydroxy-benzylalcohol → NADH + H+ + p-Hydroxybenzaldehyde  (cytosol)

179. rxn12060
   2 S-Adenosyl-homocysteine + 2 H+ + Theophylline → 2 S-Adenosyl-L-methionine + XAN  (cytosol)

180. Adenosine 3',5'-bisphosphate 3'-phosphohydrolase, EC 3.1.3.7
   H2O + Adenosine 3-5-bisphosphate → Phosphate + AMP  (cytosol)

181. menaquinone biosynthesis protein-related, EC 2.5.1.64, 4.1.1.71, 4.1.3.-
   2-Oxoglutarate + H+ + Isochorismate → CO2 + Pyruvate + SHCHC  (cytosol)

182. 2-octaprenylphenol hydroxylase
   O2 + 2 2-Octaprenylphenol → 2 2-Octaprenyl-6-hydroxyphenol  (cytosol)